EMBL GEMs Bacillus megaterium MSP20 1: NAD Metabolism
Organism: Bacillus megaterium MSP20 1
5 reactions and 4 genes.
The model file names no subsystems; reactions are grouped by the subsystem or pathway that their identifiers have in BiGG, VMH, KEGG or MetaCyc, so a group may be only a fragment of its pathway.

reaction | equation | compartment | EC | gene rule | PMID
Nicotinate-mononucleotide adenylyltransferase | ATP + Deamino-NAD+ + L-Glutamine + H2O → AMP + L-Glutamate + H+ + NAD+ + Diphosphate | cytosol | 6.3.5.1 | WP_026681269.1 | -
Nicotinamide ribonucleotide phosphohydrolase | H2O + NMN → Phosphate + N Ribosylnicotinamide C11H15N2O5 | cytosol | 3.1.3.5 | WP_026681558.1 | -
Purine nucleoside phosphorylase | Phosphate + N Ribosylnicotinamide C11H15N2O5 ⇌ H+ + Nicotinamide + Alpha-D-Ribose 1-phosphate | cytosol | 2.4.2.1 | WP_026681070.1 or WP_026681531.1 | -
Nucleotide phosphatase | H+ + Nicotinate + Alpha-D-Ribose 1-phosphate → Phosphate + Nicotinate D-ribonucleoside | cytosol | 2.4.2.1 | - | -
Nicotinate D-ribonucleotide synthase (ATP) | ATP + Nicotinate D-ribonucleoside → ADP + H+ + Nicotinate D-ribonucleotide | cytosol | 2.7.1.173 | WP_026681558.1 | -